16bestgem Ectocarpus sp6 SP: nicotine biosynthesis
Organism: Ectocarpus
3 reactions and 5 genes.

1. L-aspartate oxidase (L-ASPARTATE-OXID-RXN)
   L-aspartate + dioxygen -> H+ + 2-iminosuccinate + hydrogen peroxide  (cytosol)
   Genes: Ecto_sp6_S_contig6_14709_1

2. quinolinate synthase (QUINOLINATE-SYNTHA-RXN)
   2-iminosuccinate + glycerone phosphate -> quinolinate + 2 H2O + phosphate  (cytosol)
   Genes: Ecto_sp6_S_contig42_12046_1

3. Nicotinate-nucleotide:pyrophosphate phosphoribosyltransferase (QUINOPRIBOTRANS-RXN)
   5-phospho-α-D-ribose 1-diphosphate + quinolinate + 2 H+ -> β-nicotinate D-ribonucleotide + diphosphate + CO2  (cytosol)
   Genes: (Ecto_sp6_S_contig3_8855_1 and Ecto_sp6_S_contig263_8068_1) or (Ecto_sp6_S_contig3_8951_1)